output_orthofinder_from_UTI89 (PaulineGHG/aucomana), a genome-scale metabolic model of an organism or community that the file does not name: subsystems with one or two reactions (part 5 of 6)

1. putative electron transport protein YccM
   2 an oxidized ferredoxin [iron-sulfur] cluster + pyruvate + coenzyme A ⇌ acetyl-CoA + CO2 + 2 a reduced ferredoxin [iron-sulfur] cluster + H+  (cytosol)
   Genes: ECIAI1_1034
Subsystem: PWY-8275

1. putative electron transport protein YccM
   2 an oxidized ferredoxin [iron-sulfur] cluster + pyruvate + coenzyme A ⇌ acetyl-CoA + CO2 + 2 a reduced ferredoxin [iron-sulfur] cluster + H+  (cytosol)
   Genes: ECIAI1_1034
2. hypothetical protein
   formate + acetyl-CoA ⇌ pyruvate + coenzyme A  (cytosol)
   Genes: (ECIAI1_0862) or (ECIAI1_0943) or (ECIAI1_3263) or (ECIAI1_4159)
Subsystem: reductive monocarboxylic acid cycle

1. putative electron transport protein YccM
   2 an oxidized ferredoxin [iron-sulfur] cluster + pyruvate + coenzyme A ⇌ acetyl-CoA + CO2 + 2 a reduced ferredoxin [iron-sulfur] cluster + H+  (cytosol)
   Genes: ECIAI1_1034
2. succinyl-CoA synthetase
   succinate + coenzyme A + ATP ⇌ succinyl-CoA + ADP + phosphate  (cytosol)
   Genes: (ECIAI1_0702) or (ECIAI1_0701)
Subsystem: pyruvate fermentation to acetate VI

1. pyruvate dehydrogenase
   pyruvate + coenzyme A + NAD+ → acetyl-CoA + CO2 + NADH  (cytosol)
   Genes: (ECIAI1_0911) or (ECIAI1_0113)
2. succinyl-CoA synthetase
   succinate + coenzyme A + ATP ⇌ succinyl-CoA + ADP + phosphate  (cytosol)
   Genes: (ECIAI1_0702) or (ECIAI1_0701)
Subsystem: pyruvate fermentation to acetate V

1. pyruvate dehydrogenase
   pyruvate + coenzyme A + NAD+ → acetyl-CoA + CO2 + NADH  (cytosol)
   Genes: (ECIAI1_0911) or (ECIAI1_0113)
Subsystem: superpathway of glycolysis, pyruvate dehydrogenase, TCA, and glyoxylate bypass

1. probable hexulose-6-phosphate synthase
   hexulose 6-phosphate ⇌ D-ribulose 5-phosphate + formaldehyde  (cytosol)
   Genes: (ECIAI1_3748) or (ECIAI1_4429)
Subsystem: pentose phosphate pathway (oxidative branch) II

1. hypothetical protein YdiF
   butanoyl-CoA + acetate ⇌ butanoate + acetyl-CoA  (cytosol)
   Genes: (ECIAI1_1491) or (ECIAI1_1747) or (ECIAI1_1490)
Subsystem: L-glutamate degradation XI (reductive Stickland reaction)

1. hypothetical protein YdiF
   butanoyl-CoA + acetate ⇌ butanoate + acetyl-CoA  (cytosol)
   Genes: (ECIAI1_1491) or (ECIAI1_1747) or (ECIAI1_1490)
Subsystem: succinate fermentation to butanoate

1. Acrylamidase
   acrylamide + H2O → ammonium + acrylate  (cytosol)
   Genes: (ECIAI1_4419) or (ECIAI1_3185) or (ECIAI1_0609)
Subsystem: acrylonitrile degradation I

1. flavodoxin 1
   a [reduced flavoprotein] + 2 cob(II)yrinate a,c-diamide-[corrinoid adenosyltranferase] → an [oxidized flavoprotein] + 2 cob(I)yrinate a,c-diamide-[corrinoid adenosyltranferase] + 2 H+  (cytosol)
   Genes: ECIAI1_0663
Subsystem: adenosylcobinamide-GDP biosynthesis from cobyrinate a,c-diamide

1. fumarate reductase 13 kDa hydrophobic protein
   a menaquinol + fumarate ⇌ a menaquinone + succinate  (cytosol)
   Genes: (ECIAI1_4390) or (ECIAI1_4391) or (ECIAI1_4389) or (ECIAI1_4388)
2. hydrogen:menaquinone oxidoreductase
   a menaquinone [cytosol] + 2 H+ [cytosol] + H2 [extracellular] ⇌ a menaquinol [cytosol] + 2 H+ [extracellular]
   Genes: (ECIAI1_3143) or (ECIAI1_3144) or (ECIAI1_3145) or (ECIAI1_1015)
Subsystem: hydrogen to fumarate electron transfer

1. fumarate reductase 13 kDa hydrophobic protein
   a menaquinol + fumarate ⇌ a menaquinone + succinate  (cytosol)
   Genes: (ECIAI1_4390) or (ECIAI1_4391) or (ECIAI1_4389) or (ECIAI1_4388)
Subsystem: NADH to fumarate electron transfer

1. fumarate reductase 13 kDa hydrophobic protein
   a menaquinol + fumarate ⇌ a menaquinone + succinate  (cytosol)
   Genes: (ECIAI1_4390) or (ECIAI1_4391) or (ECIAI1_4389) or (ECIAI1_4388)
2. anaerobic glycerol-3-phosphate dehydrogenase
   a menaquinone + sn-glycerol 3-phosphate → a menaquinol + glycerone phosphate  (cytosol)
   Genes: (ECIAI1_2321) or (ECIAI1_2319) or (ECIAI1_2320) or (ECIAI1_3569)
Subsystem: glycerol-3-phosphate to fumarate electron transfer

1. riboflavin biosynthesis protein RibF; riboflavin kinase (flavokinase)
   riboflavin + ATP → FMN + ADP + H+  (cytosol)
   Genes: ECIAI1_0026
Subsystem: flavin biosynthesis IV (mammalian)

1. riboflavin biosynthesis protein RibF; riboflavin kinase (flavokinase)
   riboflavin + ATP → FMN + ADP + H+  (cytosol)
   Genes: ECIAI1_0026
Subsystem: roseoflavin biosynthesis

1. hypothetical sugar kinase YeiI
   D-ribofuranose + ATP → D-ribofuranose 5-phosphate + ADP + H+  (cytosol)
   Genes: (ECIAI1_3936) or (ECIAI1_2240)
Subsystem: ribose phosphorylation

1. S-ribosylhomocysteinase
   S-ribosyl-L-homocysteine → L-homocysteine + autoinducer 2  (cytosol)
   Genes: ECIAI1_2782
Subsystem: autoinducer AI-2 biosynthesis I

1. S-ribosylhomocysteinase
   S-ribosyl-L-homocysteine → L-homocysteine + autoinducer 2  (cytosol)
   Genes: ECIAI1_2782
Subsystem: autoinducer AI-2 biosynthesis II (Vibrio)

1. spermidine N(1)-acetyltransferase
   acetyl-CoA + putrescine → N-acetylputrescine + coenzyme A + H+  (cytosol)
   Genes: ECIAI1_1634
Subsystem: putrescine degradation III

1. argininosuccinate synthetase
   O-ureido-L-homoserine + L-aspartate + ATP → H+ + canavaninosuccinate + AMP + diphosphate  (cytosol)
   Genes: ECIAI1_3321
2. argininosuccinate lyase
   canavaninosuccinate → L-canavanine + fumarate  (cytosol)
   Genes: ECIAI1_4168
Subsystem: canavanine biosynthesis

1. aromatic-amino-acid aminotransferase
   L-phenylalanine + 2-oxoglutarate ⇌ 3-phenyl-2-oxopropanoate + L-glutamate  (cytosol)
   Genes: (ECIAI1_4285) or (ECIAI1_2364) or (ECIAI1_2445) or (ECIAI1_1435) or (ECIAI1_0969)
Subsystem: L-phenylalanine degradation IV (mammalian, via side chain)

1. aromatic-amino-acid aminotransferase
   L-phenylalanine + 2-oxoglutarate ⇌ 3-phenyl-2-oxopropanoate + L-glutamate  (cytosol)
   Genes: (ECIAI1_4285) or (ECIAI1_2364) or (ECIAI1_2445) or (ECIAI1_1435) or (ECIAI1_0969)
Subsystem: L-phenylalanine degradation III

1. aromatic-amino-acid aminotransferase
   L-phenylalanine + 2-oxoglutarate ⇌ 3-phenyl-2-oxopropanoate + L-glutamate  (cytosol)
   Genes: (ECIAI1_4285) or (ECIAI1_2364) or (ECIAI1_2445) or (ECIAI1_1435) or (ECIAI1_0969)
Subsystem: L-phenylalanine degradation II (anaerobic)

1. aromatic-amino-acid aminotransferase
   L-phenylalanine + 2-oxoglutarate ⇌ 3-phenyl-2-oxopropanoate + L-glutamate  (cytosol)
   Genes: (ECIAI1_4285) or (ECIAI1_2364) or (ECIAI1_2445) or (ECIAI1_1435) or (ECIAI1_0969)
Subsystem: L-phenylalanine degradation VI (Stickland reaction)

1. PrpB protein
   1-carboxyvinyl carboxyphosphonate → carboxyphosphinopyruvate  (cytosol)
   Genes: ECIAI1_0333
2. PrpB protein
   carboxyphosphinopyruvate + H+ → 3-(hydroxyphosphinoyl)pyruvate + CO2  (cytosol)
   Genes: ECIAI1_0333
Subsystem: phosalacine biosynthesis

1. PrpB protein
   1-carboxyvinyl carboxyphosphonate → carboxyphosphinopyruvate  (cytosol)
   Genes: ECIAI1_0333
2. PrpB protein
   carboxyphosphinopyruvate + H+ → 3-(hydroxyphosphinoyl)pyruvate + CO2  (cytosol)
   Genes: ECIAI1_0333
Subsystem: phosphinothricin tripeptide biosynthesis

1. inositol monophosphatase
   1D-myo-inositol 4-monophosphate + H2O → myo-inositol + phosphate  (cytosol)
   Genes: ECIAI1_2585
Subsystem: D-myo-inositol (1,4,5)-trisphosphate degradation

1. hypothetical protein YeiA
   5,6-dihydrothymine + NADP+ ⇌ thymine + NADPH + H+  (cytosol)
   Genes: ECIAI1_2224
Subsystem: thymine degradation

1. hypothetical protein
   a pimeloyl-[acp] + L-alanine + H+ → (8S)-8-amino-7-oxononanoate + CO2 + a soluble [acyl-carrier protein]  (cytosol)
   Genes: (ECIAI1_3127) or (ECIAI1_0811)
Subsystem: 8-amino-7-oxononanoate biosynthesis I

1. hypothetical protein
   a pimeloyl-[acp] + L-alanine + H+ → (8S)-8-amino-7-oxononanoate + CO2 + a soluble [acyl-carrier protein]  (cytosol)
   Genes: (ECIAI1_3127) or (ECIAI1_0811)
Subsystem: 8-amino-7-oxononanoate biosynthesis IV

1. hypothetical protein
   a pimeloyl-[acp] + L-alanine + H+ → (8S)-8-amino-7-oxononanoate + CO2 + a soluble [acyl-carrier protein]  (cytosol)
   Genes: (ECIAI1_3127) or (ECIAI1_0811)
Subsystem: 8-amino-7-oxononanoate biosynthesis II

1. putative aminotransferase
   L-cysteate + 2-oxoglutarate ⇌ 3-sulfopyruvate + L-glutamate  (cytosol)
   Genes: (ECIAI1_2364) or (ECIAI1_0969) or (ECIAI1_2445) or (ECIAI1_1435)
Subsystem: (R)-cysteate degradation

1. putative aminotransferase
   L-cysteate + 2-oxoglutarate ⇌ 3-sulfopyruvate + L-glutamate  (cytosol)
   Genes: (ECIAI1_2364) or (ECIAI1_0969) or (ECIAI1_2445) or (ECIAI1_1435)
Subsystem: coenzyme M biosynthesis II

1. putative aminotransferase
   L-cysteate + 2-oxoglutarate ⇌ 3-sulfopyruvate + L-glutamate  (cytosol)
   Genes: (ECIAI1_2364) or (ECIAI1_0969) or (ECIAI1_2445) or (ECIAI1_1435)
Subsystem: sulfolactate degradation III

1. putative colanic acid biosynthsis UDP-glucose lipid carrier transferase
   UDP-α-D-glucose + di-trans,octa-cis-undecaprenyl phosphate → UMP + α-D-Glc-PP-Und  (cytosol)
   Genes: ECIAI1_2122
Subsystem: acetan biosynthesis

1. putative colanic acid biosynthsis UDP-glucose lipid carrier transferase
   UDP-α-D-glucose + di-trans,octa-cis-undecaprenyl phosphate → UMP + α-D-Glc-PP-Und  (cytosol)
   Genes: ECIAI1_2122
Subsystem: xanthan biosynthesis

1. hydrogenase
   a reduced hydrogenase 3 + H+ → H2 + an oxidized hydrogenase 3  (cytosol)
   Genes: (ECIAI1_2817) or (ECIAI1_2540 and ECIAI1_2813) or (ECIAI1_2814) or (ECIAI1_2816) or (ECIAI1_2818) or (ECIAI1_2538 and ECIAI1_2815)
Subsystem: hydrogen production V

1. NAD(P)H dehydrogenase (plastoquinone)
   a plastoquinone + NAD(P)H + H+ ⇌ a plastoquinol + NAD(P)+  (cytosol)
   Genes: ECIAI1_3176
Subsystem: superpathway of photosynthetic hydrogen production

1. methylthioadenosine nucleosidase
   6-amino-6-deoxyfutalosine + H2O → dehypoxanthine futalosine + adenine  (cytosol)
   Genes: ECIAI1_0158
Subsystem: 1,4-dihydroxy-6-naphthoate biosynthesis II

1. tRNA (Guanosine-2'-O-)-methyltransferase
   S-adenosyl-L-methionine + a guanine10 in tRNA → an N2-methylguanine10 in tRNA + S-adenosyl-L-homocysteine + H+  (cytosol)
   Genes: ECIAI1_3823
Subsystem: tRNA methylation (yeast)

1. 4-alpha-glucanotransferase
   a glucan + maltotriose ⇌ a glucan + D-glucopyranose  (cytosol)
   Genes: ECIAI1_3560
Subsystem: starch degradation II

1. FMN reductase
   FMN + NADPH + 2 H+ → FMNH2 + NADP+  (cytosol)
   Genes: ECIAI1_0978
2. alkanesulfonate monooxygenase
   an alkylsulfonate + FMNH2 + dioxygen → an aldehyde + sulfite + H2O + FMN + 2 H+  (cytosol)
   Genes: ECIAI1_0976
Subsystem: two-component alkanesulfonate monooxygenase

1. thiamine-phosphate pyrophosphorylase
   2-(2-carboxy-4-methylthiazol-5-yl)ethyl phosphate + 4-amino-2-methyl-5-(diphosphooxymethyl)pyrimidine + 2 H+ → thiamine phosphate + CO2 + diphosphate  (cytosol)
   Genes: ECIAI1_4208
Subsystem: thiamine diphosphate biosynthesis III (Staphylococcus)

1. thiamine-phosphate pyrophosphorylase
   2-(2-carboxy-4-methylthiazol-5-yl)ethyl phosphate + 4-amino-2-methyl-5-(diphosphooxymethyl)pyrimidine + 2 H+ → thiamine phosphate + CO2 + diphosphate  (cytosol)
   Genes: ECIAI1_4208
2. thiamin-monophosphate kinase
   thiamine phosphate + ATP → thiamine diphosphate + ADP  (cytosol)
   Genes: ECIAI1_0417
Subsystem: thiamine diphosphate biosynthesis II (Bacillus)

1. thiamin phosphate synthase
   2-[(2R,5Z)-2-carboxy-4-methylthiazol-5(2H)-ylidene]ethyl phosphate + 4-amino-2-methyl-5-(diphosphooxymethyl)pyrimidine + 2 H+ → thiamine phosphate + CO2 + diphosphate  (cytosol)
   Genes: ECIAI1_4208
2. thiamin-monophosphate kinase
   thiamine phosphate + ATP → thiamine diphosphate + ADP  (cytosol)
   Genes: ECIAI1_0417
Subsystem: thiamine diphosphate biosynthesis I (E. coli)

1. sulfate adenylyltransferase subunit 2
   selenate + ATP + H+ → adenosine 5'-phosphoselenate + diphosphate  (cytosol)
   Genes: ECIAI1_2854
Subsystem: selenate reduction

1. lipoate-protein ligase A
   H+ + (R)-lipoate + ATP → [(R)-lipoyl]adenylate + diphosphate  (cytosol)
   Genes: ECIAI1_4609
2. lipoate-protein ligase A
   [(R)-lipoyl]adenylate + [glycine cleavage system lipoyl-carrier protein]-L-lysine → a [glycine-cleavage complex H protein] N6-[(R)-lipoyl]-L-lysine + AMP + 2 H+  (cytosol)
   Genes: ECIAI1_4609
Subsystem: lipoate salvage II

1. bifunctional 2-acylglycerophosphoethanolamine acyltransferase/acyl-acyl carrier protein synthetase
   stearate + a soluble [acyl-carrier protein] + ATP → a stearoyl-[acp] + AMP + diphosphate  (cytosol)
   Genes: ECIAI1_2945
Subsystem: heptadecane biosynthesis

1. glycerol-3-phosphate acyltransferase
   an acyl-CoA + sn-glycerol 3-phosphate → a 1-acyl-sn-glycerol 3-phosphate + coenzyme A  (cytosol)
   Genes: ECIAI1_4271
2. 1-acyl-sn-glycerol-3-phosphate acyltransferase
   an acyl-CoA + a 1-acyl-sn-glycerol 3-phosphate → a 1,2-diacyl-sn-glycerol 3-phosphate + coenzyme A  (cytosol)
   Genes: (ECIAI1_3166) or (ECIAI1_4061)
Subsystem: diacylglycerol and triacylglycerol biosynthesis

1. molybdopterin biosynthesis, protein B
   4a-hydroxy-N10-formyltetrahydrofolate → an N10-formyl-7,8-dihydrofolate + H2O  (cytosol)
   Genes: ECIAI1_0817
2. dihydropteridine reductase, ferrisiderophore reductase activity
   an N10-formyl-7,8-dihydrofolate + NADH + H+ → an N10-formyltetrahydrofolate + NAD+  (cytosol)
   Genes: ECIAI1_2605
Subsystem: L-phenylalanine degradation V

1. UDP-sugar hydrolase (5'-nucleotidase)
   UMP + H2O → uridine + phosphate  (cytosol)
   Genes: ECIAI1_0483
Subsystem: tunicamycin biosynthesis

1. putative amidase
   (indol-3-yl)acetonitrile + 2 H2O → (indol-3-yl)acetate + ammonium  (cytosol)
   Genes: ECIAI1_0609
Subsystem: indole glucosinolate activation (herbivore attack)

1. putative amidase
   (indol-3-yl)acetonitrile + 2 H2O → (indol-3-yl)acetate + ammonium  (cytosol)
   Genes: ECIAI1_0609
Subsystem: indole-3-acetate biosynthesis V (bacteria and fungi)

1. delta-1-pyrroline-5-carboxylate dehydrogenase
   L-glutamate-5-semialdehyde + H2O + NAD+ → L-glutamate + NADH + 2 H+  (cytosol)
   Genes: ECIAI1_1059
Subsystem: ethylene biosynthesis II (microbes)

1. delta-1-pyrroline-5-carboxylate dehydrogenase
   L-glutamate-5-semialdehyde + H2O + NAD+ → L-glutamate + NADH + 2 H+  (cytosol)
   Genes: ECIAI1_1059
Subsystem: L-proline degradation I

1. lysophospholipase L2
   1-(oleoyl)-sn-glycero-3-phosphoethanolamine + H2O → sn-glycero-3-phosphoethanolamine + oleate + H+  (cytosol)
   Genes: ECIAI1_4020
2. glycerophosphorylethanolamine phosphodiesterase
   sn-glycero-3-phosphoethanolamine + H2O → sn-glycerol 3-phosphate + ethanolamine + H+  (cytosol)
   Genes: (ECIAI1_2317) or (ECIAI1_3593)
Subsystem: phospholipid remodeling (phosphatidylethanolamine, yeast)

1. baicalein peroxidase
   baicalein + hydrogen peroxide → 6,7-dehydrobaicalein + 2 H2O  (cytosol)
   Genes: ECIAI1_4151
Subsystem: baicalein degradation (hydrogen peroxide detoxification)

1. L-serine dehydratase 1
   L-threonine → (2Z)-2-aminobut-2-enoate + H2O + H+  (cytosol)
   Genes: (ECIAI1_3261) or (ECIAI1_3266) or (ECIAI1_1883) or (ECIAI1_3959)
2. gamma-glutamyltranspeptidase precursor
   glutathione + hypoglycin A → hypoglycin B + L-cysteinylglycine  (cytosol)
   Genes: ECIAI1_3591
Subsystem: hypoglycin biosynthesis

1. L-serine dehydratase 1
   L-serine → H2O + 2-aminoprop-2-enoate  (cytosol)
   Genes: (ECIAI1_3261) or (ECIAI1_1883) or (ECIAI1_2907)
Subsystem: L-serine degradation

1. 2-chloroacrylate reductase
   H2O + (S)-2-chloropropanoate → chloride + H+ + (R)-lactate  (cytosol)
   Genes: ECIAI1_4596
Subsystem: 2-chloroacrylate degradation I

1. probable phosphoglycerate mutase 2
   a [protein]-L-histidine + 2,3-diphospho-D-glycerate ⇌ a [protein]-Nπ-phospho-L-histidine + 3-phospho-D-glycerate  (cytosol)
   Genes: (ECIAI1_0723) or (ECIAI1_4620)
Subsystem: Rapoport-Luebering glycolytic shunt

1. hypothetical protein
   D-serine → 2-aminoprop-2-enoate + H2O  (cytosol)
   Genes: (ECIAI1_2431) or (ECIAI1_2431)
Subsystem: D-serine degradation

1. hypothetical protein YdiF
   acetyl-CoA + (R)-lactate ⇌ acetate + (R)-lactoyl-CoA  (cytosol)
   Genes: ECIAI1_1747
2. hypothetical protein YdiF
   acetyl-CoA + (S)-lactate ⇌ acetate + (S)-lactoyl-CoA  (cytosol)
   Genes: ECIAI1_1747
Subsystem: 1,2-propanediol biosynthesis from lactate (engineered)

1. anaerobic glycerol-3-phosphate dehydrogenase
   a menaquinone + sn-glycerol 3-phosphate → a menaquinol + glycerone phosphate  (cytosol)
   Genes: (ECIAI1_2321) or (ECIAI1_2319) or (ECIAI1_2320) or (ECIAI1_3569)
Subsystem: glycerol-3-phosphate to hydrogen peroxide electron transport

1. anaerobic glycerol-3-phosphate dehydrogenase
   a menaquinone + sn-glycerol 3-phosphate → a menaquinol + glycerone phosphate  (cytosol)
   Genes: (ECIAI1_2321) or (ECIAI1_2319) or (ECIAI1_2320) or (ECIAI1_3569)
2. cytochrome c protein, subunit of nitrate reductase, periplasmic
   nitrate [cytosol] + 2 H+ [cytosol] + a menaquinol [cytosol] → nitrite [cytosol] + H2O [cytosol] + a menaquinone [cytosol] + 2 H+ [extracellular]
   Genes: (ECIAI1_2288) or (ECIAI1_1469) or (ECIAI1_1471) or (ECIAI1_2290) or (ECIAI1_1248) or (ECIAI1_1250) or (ECIAI1_2289) or (ECIAI1_1249) or (ECIAI1_1247) or (ECIAI1_1468) or (ECIAI1_2286) or (ECIAI1_2285) or (ECIAI1_2284) or (ECIAI1_1470)
Subsystem: nitrate reduction IX (dissimilatory)

1. FtsI suppressor
   nitrite + a reduced cytochrome c551 + 2 H+ ⇌ H2O + nitric oxide + an oxidized cytochrome c551  (extracellular)
   Genes: ECIAI1_3165
Subsystem: nitrate reduction I (denitrification)

1. D-amino acid dehydrogenase small subunit
   D-arginine + an oxidized unknown electron carrier → iminoarginine + a reduced unknown two electron carrier  (cytosol)
   Genes: ECIAI1_1206
Subsystem: D-arginine degradation

1. maltodextrin glucosidase
   maltose + H2O → 2 D-glucopyranose  (cytosol)
   Genes: ECIAI1_1931 and ECIAI1_0403
Subsystem: starch degradation I

1. chenodeoxycholate dehydrogenase
   chenodeoxycholate + NAD+ → 7-oxolithocholate + NADH + H+  (cytosol)
   Genes: ECIAI1_1670
Subsystem: ursodeoxycholate biosynthesis (bacteria)

1. putative dolichyl-phosphate beta-D-mannosyltransferase yfbI
   ω-saturated C55 dolichol phosphate + GDP-α-D-mannose → β-D-mannosyl-(C55 ω-saturated dolichyl phosphate) + GDP  (cytosol)
   Genes: ECIAI1_2334
Subsystem: protein N-glycosylation (Haloferax volcanii)

1. peptidyl-tRNA hydrolase
   an L-cysteinyl-[tRNACys] + H2O → L-cysteine + a tRNACys + H+  (cytosol)
   Genes: (ECIAI1_1225) or (ECIAI1_1232)
Subsystem: L-cysteine biosynthesis II (tRNA-dependent)

1. subunit of oxygen-insensitive NADPH nitroreductase
   demethylphylloquinone + NADPH + H+ → demethylphylloquinol + NADP+  (cytosol)
   Genes: ECIAI1_0890
Subsystem: phylloquinol biosynthesis

1. enoyl-[acyl-carrier-protein] reductase (NADH)
   a trans-2-enoyl-[acyl-carrier protein] + NADH + H+ → a 2,3,4-saturated fatty acyl-[acp] + NAD+  (cytosol)
   Genes: ECIAI1_1313
Subsystem: triclosan resistance

1. acyl carrier protein, putative
   quinoxaline-2-carboxyl adenylate + an aryl-carrier protein → a quinoxaline-2-carboxyl-[aryl-carrier protein] + AMP + H+  (cytosol)
   Genes: (ECIAI1_3126) or (ECIAI1_1129)
Subsystem: echinomycin and triostin A biosynthesis

1. bifunctional catalase HPI/peroxidase HPI
   2 coniferyl alcohol + hydrogen peroxide → 2 coniferyl alcohol radical + 2 H2O  (cytosol)
   Genes: ECIAI1_4151
Subsystem: matairesinol biosynthesis

1. bifunctional catalase HPI/peroxidase HPI
   2 coniferyl alcohol + hydrogen peroxide → 2 coniferyl alcohol radical + 2 H2O  (cytosol)
   Genes: ECIAI1_4151
Subsystem: sesamin biosynthesis

1. bifunctional catalase HPI/peroxidase HPI
   2 coniferyl alcohol + hydrogen peroxide → 2 coniferyl alcohol radical + 2 H2O  (cytosol)
   Genes: ECIAI1_4151
Subsystem: justicidin B biosynthesis

1. hypothetical protein YfdE
   (25S)-3-oxocholest-4-en-26-oyl-CoA ⇌ (25R)-3-oxocholest-4-en-26-oyl-CoA  (cytosol)
   Genes: ECIAI1_2436
Subsystem: cholesterol degradation to androstenedione II (cholesterol dehydrogenase)

1. hypothetical protein YfdE
   (25S)-3-oxocholest-4-en-26-oyl-CoA ⇌ (25R)-3-oxocholest-4-en-26-oyl-CoA  (cytosol)
   Genes: ECIAI1_2436
Subsystem: cholesterol degradation to androstenedione III (anaerobic)

1. sulfite reductase, alpha subunit
   a [DsrC]-trisulfide + 3 H2O + NAD+ ⇌ sulfite + a [DsrC protein]-dithiol + NADH + 3 H+  (cytosol)
   Genes: (ECIAI1_1010) or (ECIAI1_3145) or (ECIAI1_2867)
Subsystem: sulfur oxidation IV (intracellular sulfur)

1. sulfite reductase, alpha subunit
   a [DsrC]-trisulfide + 3 H2O + NAD+ ⇌ sulfite + a [DsrC protein]-dithiol + NADH + 3 H+  (cytosol)
   Genes: (ECIAI1_1010) or (ECIAI1_3145) or (ECIAI1_2867)
Subsystem: superpathway of tetrathionate reduction (Salmonella typhimurium)

1. sulfite reductase, alpha subunit
   a [DsrC]-trisulfide + 3 H2O + NAD+ ⇌ sulfite + a [DsrC protein]-dithiol + NADH + 3 H+  (cytosol)
   Genes: (ECIAI1_1010) or (ECIAI1_3145) or (ECIAI1_2867)
2. sulfate adenylyltransferase
   H+ + ATP + sulfate ⇌ adenosine 5'-phosphosulfate + diphosphate  (cytosol)
   Genes: (ECIAI1_2854) or (ECIAI1_2853)
Subsystem: dissimilatory sulfate reduction I (to hydrogen sufide))

1. sulfite reductase, alpha subunit
   a [DsrC]-trisulfide + 3 H2O + NAD+ ⇌ sulfite + a [DsrC protein]-dithiol + NADH + 3 H+  (cytosol)
   Genes: (ECIAI1_1010) or (ECIAI1_3145) or (ECIAI1_2867)
Subsystem: superpathway of thiosulfate metabolism (Desulfovibrio sulfodismutans)

1. methionine aminopeptidase
   an N-terminal-L-methionyl-L-cysteinyl-[protein] + H2O → an N-terminal L-cysteinyl-[protein] + L-methionine  (cytosol)
   Genes: ECIAI1_0165
Subsystem: Arg/N-end rule pathway (eukaryotic)

1. alkanesulfonate monooxygenase
   methanesulfonate + dioxygen + FMNH2 → 2 H+ + formaldehyde + sulfite + H2O + FMN  (cytosol)
   Genes: ECIAI1_0976
Subsystem: dimethyl sulfide degradation II (oxidation)

1. acetyl-CoA synthetase
   ATP + 3-methylbutanoate + coenzyme A → diphosphate + AMP + 3-methylbutanoyl-CoA  (cytosol)
   Genes: ECIAI1_4302
Subsystem: lupulone and humulone biosynthesis

1. acetyl-CoA synthetase
   ATP + isobutanoate + coenzyme A → diphosphate + AMP + isobutanoyl-CoA  (cytosol)
   Genes: ECIAI1_4302
Subsystem: colupulone and cohumulone biosynthesis

1. acetyl-CoA synthetase
   ATP + 2-methylbutanoate + coenzyme A → diphosphate + AMP + (2S)-2-methylbutanoyl-CoA  (cytosol)
   Genes: ECIAI1_4302
Subsystem: adlupulone and adhumulone biosynthesis

1. putative thiosulfate sulfurtransferase YnjE precursor
   S-sulfanylglutathione + sulfite + H+ → glutathione + thiosulfate  (cytosol)
   Genes: (ECIAI1_1818) or (ECIAI1_3568)
Subsystem: sulfide oxidation IV (metazoa)

1. ethanolamine utilization cobalamin adenosyltransferase
   2 ATP + 2 [corrinoid adenosyltranferase]-cob(I)inamide → 2 adenosylcobinamide + 2 triphosphate + 2 a  (cytosol)
   Genes: (ECIAI1_2507) or (ECIAI1_1288)
2. ethanolamine utilization cobalamin adenosyltransferase
   cob(II)inamide + a → [corrinoid adenosyltranferase]-cob(II)inamide  (cytosol)
   Genes: (ECIAI1_2507) or (ECIAI1_1288)
Subsystem: adenosylcobinamide-GDP salvage from cobinamide I

1. ethanolamine utilization cobalamin adenosyltransferase
   2 ATP + 2 [corrinoid adenosyltranferase]-cob(I)inamide → 2 adenosylcobinamide + 2 triphosphate + 2 a  (cytosol)
   Genes: (ECIAI1_2507) or (ECIAI1_1288)
2. ethanolamine utilization cobalamin adenosyltransferase
   cob(II)inamide + a → [corrinoid adenosyltranferase]-cob(II)inamide  (cytosol)
   Genes: (ECIAI1_2507) or (ECIAI1_1288)
Subsystem: adenosylcobinamideGDP salvage from cobinamide II

1. holo-[acyl-carrier protein] synthase
   an apo-[aryl-carrier protein] + coenzyme A → adenosine 3',5'-bisphosphate + a holo-[aryl-carrier protein] + H+  (cytosol)
   Genes: (ECIAI1_3622) or (ECIAI1_2674)
Subsystem: petrobactin biosynthesis

1. modulator of drug activity B
   NAD(P)H + phylloquinone + H+ → NAD(P)+ + phylloquinol  (cytosol)
   Genes: ECIAI1_3176
Subsystem: vitamin K-epoxide cycle

1. hypothetical protein YbgJ
   urea-1-carboxylate + H2O → 2 carbamate + H+  (cytosol)
   Genes: ECIAI1_0685
Subsystem: cyanuric acid degradation II

1. hypothetical protein
   ATP + urea + CO2 + H2O → 2 H+ + ADP + phosphate + urea-1-carboxylate  (cytosol)
   Genes: ECIAI1_0686
2. hypothetical protein YbgJ
   urea-1-carboxylate + H2O → 2 carbamate + H+  (cytosol)
   Genes: ECIAI1_0685
Subsystem: urea degradation I

1. hypothetical protein YbgJ
   urea-1-carboxylate + H2O → 2 carbamate + H+  (cytosol)
   Genes: ECIAI1_0685
Subsystem: cyanuric acid degradation I

1. gamma-glutamate-cysteine ligase
   L-glutamate + (S)-2-aminobutanoate + ATP → γ-L-glutamyl-(S)-2-aminobutanoate + ADP + phosphate + H+  (cytosol)
   Genes: ECIAI1_2783
2. glutathione synthetase
   glycine + γ-L-glutamyl-(S)-2-aminobutanoate + ATP → ophthalmate + ADP + phosphate + H+  (cytosol)
   Genes: ECIAI1_3080
Subsystem: ophthalmate biosynthesis

1. hypothetical protein YpdE
   cellulose + H2O → 2 a cellodextrin  (cytosol)
   Genes: (ECIAI1_3682) or (ECIAI1_2450)
Subsystem: cellulose degradation II (fungi)

1. putative transacylase
   malonyl-CoA + a holo [BryU acyl-carrier protein] → coenzyme A + a malonyl-[BryU acyl-carrier protein]  (cytosol)
   Genes: ECIAI1_1127
2. putative transacylase
   malonyl-CoA + a holo [BryP acyl-carrier protein] → coenzyme A + a malonyl-[BryP acyl-carrier protein]  (cytosol)
   Genes: ECIAI1_1127
Subsystem: bryostatin biosynthesis

1. glycerophosphodiester phosphodiesterase, periplasmic
   sn-glycero-3-phospho-N-(arachidonoyl)ethanolamine + H2O → anandamide + sn-glycerol 3-phosphate + H+  (cytosol)
   Genes: (ECIAI1_2317) or (ECIAI1_3593)
2. phospholipase A1 precursor
   an N-arachidonoyl-phosphatidylethanolamine + H2O → an N-arachidonoyl-2-acyl-1-lysophosphatidylethanolamine + a fatty acid + H+  (cytosol)
   Genes: ECIAI1_4014
Subsystem: anandamide biosynthesis I

1. putative phosphotriesterase-related protein
   chlorpyrifos + H2O → 3,5,6-trichloropyridine-2-ol + diethylthiophosphate + H+  (cytosol)
   Genes: ECIAI1_3517
Subsystem: chlorpyrifos degradation

1. putative lipoprotein YbhC precursor
   a methyl-esterified homogalacturonan + H2O → a homogalacturonan + methanol + H+  (cytosol)
   Genes: ECIAI1_0742
Subsystem: pectin degradation I

1. hypothetical protein YjiJ
   dioxygen [cytosol] + 4 a reduced cytochrome c6 [cytosol] + 8 H+ [cytosol] → 4 H+ [extracellular] + 4 an oxidized cytochrome c6 [cytosol] + 2 H2O [cytosol]
   Genes: ECIAI1_4549
2. fumarate reductase 13 kDa hydrophobic protein
   succinate [extracellular] + a plastoquinone [cytosol] → fumarate [extracellular] + a plastoquinol [cytosol]
   Genes: (ECIAI1_4390) or (ECIAI1_0697) or (ECIAI1_0109) or (ECIAI1_0695) or (ECIAI1_4388) or (ECIAI1_0696) or (ECIAI1_0698) or (ECIAI1_4389)
Subsystem: succinate to chytochrome c oxidase via cytochrome c6

1. cytochrome c biogenesis, possible subunit of a heme lyase
   protoheme [cytosol] + a CcmCDE complex [cytosol] + an oxidized unknown electron carrier [cytosol] + H+ [cytosol] → a heme(III)-bound CcmCDE complex [extracellular] + a reduced unknown one electron carrier [cytosol]
   Genes: ECIAI1_2279
Subsystem: cytochrome c biogenesis (system I type)

1. cysteine desulfurase
   L-cysteine + a [cytidylyl molybdenum cofactor chaperone]-cytidylyl molybdenum cofactor + a reduced unknown two electron carrier → L-alanine + a [cytidylyl molybdenum cofactor chaperone]-cytidylyl molybdenum cofactor (sulfo-dioxo) + H2O + an oxidized unknown electron carrier  (cytosol)
   Genes: ECIAI1_2582
Subsystem: cytidylyl molybdenum cofactor sulfurylation

1. cysteine desulfurase
   an [L-cysteine desulfurase]-S-sulfanyl-L-cysteine + a [bis(guanylyl molybdopterin) cofactor chaperone]-L-cysteine → an [L-cysteine desulfurase]-L-cysteine + a [bis(guanylyl molybdopterin) cofactor chaperone]-S-sulfanyl-L-cysteine  (cytosol)
   Genes: ECIAI1_2582
2. cysteine desulfurase
   L-cysteine + an [L-cysteine desulfurase]-L-cysteine → L-alanine + an [L-cysteine desulfurase]-S-sulfanyl-L-cysteine  (cytosol)
   Genes: (ECIAI1_2582) or (ECIAI1_1732)
Subsystem: bis(guanylyl molybdopterin) cofactor sulfurylation

1. isoaspartyl dipeptidase
   N-β-aspartyl-L-arginine + H2O → L-aspartate + L-arginine  (cytosol)
   Genes: ECIAI1_4545
Subsystem: cyanophycin metabolism

1. bifunctional catalase HPI/peroxidase HPI
   2 3-hydroxy-L-kynurenine + 3 hydrogen peroxide → uncyclized xanthommatin + 6 H2O  (cytosol)
   Genes: ECIAI1_4151
Subsystem: xanthommatin biosynthesis

1. cell division inhibitor, membrane ATPase MinD
   ATP [cytosol] + an arsenite-[ArsD arsenite metallochaperone] complex [cytosol] + 4 H2O [cytosol] → ADP [cytosol] + phosphate [cytosol] + arsenous acid [extracellular] + an [ArsD arsenite metallochaperone] [cytosol] + H+ [cytosol]
   Genes: ECIAI1_1191
2. arsenate reductase
   arsenate + glutathione + a glutaredoxin dithiol + 2 H+ → arsenous acid + a [glutaredoxin]-glutathione disulfide + H2O  (cytosol)
   Genes: (ECIAI1_3783) or (ECIAI1_3650)
Subsystem: arsenate detoxification I

1. putative crotonase
   (3S)-hydroxyadipyl-CoA ⇌ trans-2,3-dehydroadipyl-coA + H2O  (cytosol)
   Genes: ECIAI1_4039
2. putative enzyme
   (3S)-hydroxyadipyl-CoA + NAD+ ⇌ H+ + 3-oxoadipyl-CoA + NADH  (cytosol)
   Genes: (ECIAI1_2418) or (ECIAI1_4039)
Subsystem: phenylacetate degradation I (aerobic)

1. putative crotonase
   (3S)-hydroxyadipyl-CoA ⇌ trans-2,3-dehydroadipyl-coA + H2O  (cytosol)
   Genes: ECIAI1_4039
2. putative enzyme
   (3S)-hydroxyadipyl-CoA + NAD+ ⇌ H+ + 3-oxoadipyl-CoA + NADH  (cytosol)
   Genes: (ECIAI1_2418) or (ECIAI1_4039)
Subsystem: benzoyl-CoA degradation I (aerobic)

1. hypothetical protein
   S-adenosyl-L-methionine + cycloartenol → H+ + S-adenosyl-L-homocysteine + 24-methylenecycloartanol  (cytosol)
   Genes: ECIAI1_1957
Subsystem: 24-epi-campesterol, fucosterol, and clionasterol biosynthesis (diatoms)

1. hypothetical protein
   S-adenosyl-L-methionine + cycloartenol → H+ + S-adenosyl-L-homocysteine + 24-methylenecycloartanol  (cytosol)
   Genes: ECIAI1_1957
Subsystem: phytosterol biosynthesis (plants)

1. glycogen debranching enzyme
   a glycogen + H2O → a maltodextrin  (cytosol)
   Genes: ECIAI1_3577
Subsystem: trehalose biosynthesis V

1. putative betaine aldehyde dehydrogenase
   NAD(P)+ + H2O + 3-aminopropanal → NAD(P)H + 2 H+ + β-alanine  (cytosol)
   Genes: ECIAI1_1440
Subsystem: beta-alanine biosynthesis IV

1. putative betaine aldehyde dehydrogenase
   NAD(P)+ + H2O + 3-aminopropanal → NAD(P)H + 2 H+ + β-alanine  (cytosol)
   Genes: ECIAI1_1440
Subsystem: beta-alanine biosynthesis I

1. gamma-glutamyltranspeptidase precursor
   glutathione + a proteinogenic amino acid → an α-(γ-L-glutamyl)-L-amino acid + L-cysteinylglycine  (cytosol)
   Genes: ECIAI1_3591
Subsystem: gamma-glutamyl cycle

1. inositol monophosphatase
   1D-myo-inositol 2-monophosphate + H2O → myo-inositol + phosphate  (cytosol)
   Genes: ECIAI1_2585
2. inositol monophosphatase
   H2O + 1D-myo-inositol 1-monophosphate → myo-inositol + phosphate  (cytosol)
   Genes: ECIAI1_2585
Subsystem: phytate degradation I

1. cyclopropane fatty acyl phospholipid synthase
   S-adenosyl-L-methionine + a [phospholipid]-oleate → a [phospholipid]-dihydrosterculate + S-adenosyl-L-homocysteine + H+  (cytosol)
   Genes: ECIAI1_1713
Subsystem: sterculate biosynthesis

1. trehalose-6-phosphate synthase
   ADP-α-D-glucose + D-glucopyranose 6-phosphate → α,α-trehalose 6-phosphate + ADP + H+  (cytosol)
   Genes: ECIAI1_1981
2. trehalose phosphatase
   α,α-trehalose 6-phosphate + H2O → α,α-trehalose + phosphate  (cytosol)
   Genes: ECIAI1_1982
Subsystem: trehalose biosynthesis II

1. 1,4-alpha-glucan branching enzyme
   a glucosylated glycogenin → a glycogen  (cytosol)
   Genes: ECIAI1_3578
Subsystem: glycogen biosynthesis II (from UDP-D-Glucose)

1. dihydrolipoamide dehydrogenase
   an [apo BCAA dehydrogenase E2 protein] N6-dihydrolipoyl-L-lysine + NAD+ ⇌ a [BCAA dehydrogenase E2 protein] N6-lipoyl-L-lysine + NADH + H+  (cytosol)
   Genes: ECIAI1_0114
Subsystem: 2-oxoisovalerate decarboxylation to isobutanoyl-CoA

1. long chain fatty acid CoA-ligase
   a long-chain fatty acid + coenzyme A + ATP → a long-chain fatty acyl-CoA + diphosphate + AMP  (cytosol)
   Genes: (ECIAI1_1874) or (ECIAI1_2702)
Subsystem: wax esters biosynthesis II

1. long chain fatty acid CoA-ligase
   a long-chain fatty acid + coenzyme A + ATP → a long-chain fatty acyl-CoA + diphosphate + AMP  (cytosol)
   Genes: (ECIAI1_1874) or (ECIAI1_2702)
Subsystem: alkane biosynthesis II

1. long chain fatty acid CoA-ligase
   a long-chain fatty acid + coenzyme A + ATP → a long-chain fatty acyl-CoA + diphosphate + AMP  (cytosol)
   Genes: (ECIAI1_1874) or (ECIAI1_2702)
Subsystem: long chain fatty acid ester synthesis (engineered)

1. long chain fatty acid CoA-ligase
   a long-chain fatty acid + coenzyme A + ATP → a long-chain fatty acyl-CoA + diphosphate + AMP  (cytosol)
   Genes: (ECIAI1_1874) or (ECIAI1_2702)
Subsystem: long-chain fatty acid activation

1. multifunctional protein; 3-hydroxyacyl-CoA dehydrogenase
   (3Z)-dodec-3-enoyl-CoA ⇌ (2E)-dodec-2-enoyl-CoA  (cytosol)
   Genes: ECIAI1_4039
Subsystem: oleate beta-oxidation (isomerase-dependent, yeast)

1. putative galactosyltransferase WbgM
   D-ononitol + galactinol → D-galactosylononitol + myo-inositol  (cytosol)
   Genes: ECIAI1_2110
Subsystem: galactosylcyclitol biosynthesis

1. 4-hydroxyphenylacetate 3-monooxygenase small chain
   (4-hydroxyphenyl)acetate + dioxygen + FADH2 → H+ + (3,4-dihydroxyphenyl)acetate + H2O + FAD  (cytosol)
   Genes: ECIAI1_1052
Subsystem: aromatic biogenic amine degradation (bacteria)

1. 4-hydroxyphenylacetate 3-monooxygenase small chain
   (4-hydroxyphenyl)acetate + dioxygen + FADH2 → H+ + (3,4-dihydroxyphenyl)acetate + H2O + FAD  (cytosol)
   Genes: ECIAI1_1052
Subsystem: 4-hydroxyphenylacetate degradation

1. bifunctional catalase HPI/peroxidase HPI
   betanidin + hydrogen peroxide → betanidin quinone + 2 H2O  (cytosol)
   Genes: ECIAI1_4151
Subsystem: betanidin degradation

1. lipoate-protein ligase A
   H+ + (R)-lipoate + ATP → [(R)-lipoyl]adenylate + diphosphate  (cytosol)
   Genes: ECIAI1_4609
2. lipoate-protein ligase A
   [(R)-lipoyl]adenylate + a [lipoyl-carrier protein]-L-lysine → a [lipoyl-carrier protein]-N6-[(R)-lipoyl]-L-lysine + AMP + 2 H+  (cytosol)
   Genes: ECIAI1_4609
Subsystem: lipoate salvage I

1. hypothetical protein
   S-adenosyl-L-methionine + uroporphyrinogen-III → H+ + S-adenosyl-L-homocysteine + precorrin-1  (cytosol)
   Genes: (ECIAI1_1857) or (ECIAI1_3989)
2. hypothetical protein
   S-adenosyl-L-methionine + precorrin-1 → S-adenosyl-L-homocysteine + precorrin-2  (cytosol)
   Genes: (ECIAI1_1857) or (ECIAI1_3989)
Subsystem: siroheme biosynthesis

1. hypothetical protein
   S-adenosyl-L-methionine + uroporphyrinogen-III → H+ + S-adenosyl-L-homocysteine + precorrin-1  (cytosol)
   Genes: (ECIAI1_1857) or (ECIAI1_3989)
2. hypothetical protein
   S-adenosyl-L-methionine + precorrin-1 → S-adenosyl-L-homocysteine + precorrin-2  (cytosol)
   Genes: (ECIAI1_1857) or (ECIAI1_3989)
Subsystem: factor 430 biosynthesis

1. hypothetical protein
   S-adenosyl-L-methionine + uroporphyrinogen-III → H+ + S-adenosyl-L-homocysteine + precorrin-1  (cytosol)
   Genes: (ECIAI1_1857) or (ECIAI1_3989)
2. hypothetical protein
   S-adenosyl-L-methionine + precorrin-1 → S-adenosyl-L-homocysteine + precorrin-2  (cytosol)
   Genes: (ECIAI1_1857) or (ECIAI1_3989)
Subsystem: cob(II)yrinate a,c-diamide biosynthesis I (early cobalt insertion)